One subsystem of Shewanella_sp_S7_bc7_testmultiplegenomes (TheMEMOLab/SalmonMicrobialGenomeAtlas_SMGA), a genome-scale metabolic model of Shewanella sp. S7: 27 reactions and 40 genes.
The model file names no subsystems; reactions are grouped by the subsystem or pathway that their identifiers have in BiGG, VMH, KEGG or MetaCyc, so a group may be only a fragment of its pathway.

reaction | equation | compartment | EC | gene rule | PMID
urea 1 carboxylate amidohydrolase | H2O + 3 H+ + Allophanate -> 2 CO2 + 2 Ammonium | cytosol | 3.5.1.54 | Shewanella_sp._S7_bc7__testmultiplegenomes.RAST.CDS.2603 | -
L arginine carboxy lyase agmatine forming | H+ + L-Arginine -> CO2 + Agmatine | cytosol | 4.1.1.19 | Shewanella_sp._S7_bc7__testmultiplegenomes.RAST.CDS.4411 | -
Agmatine iminohydrolase | H2O + Agmatine -> Ammonium + ncptrc | cytosol | 3.5.3.12 | Shewanella_sp._S7_bc7__testmultiplegenomes.RAST.CDS.1271 | -
L ornithine carboxy lyase putrescine forming | H+ + Ornithine -> CO2 + Putrescine | cytosol | 4.1.1.17 | Shewanella_sp._S7_bc7__testmultiplegenomes.RAST.CDS.2229 or Shewanella_sp._S7_bc7__testmultiplegenomes.RAST.CDS.3092 | -
glutamate putrescine ligase | ATP + L-Glutamate + Putrescine -> H+ + ADP + Phosphate + Gamma-glutamyl-putrescine | cytosol | 6.3.1.11 | Shewanella_sp._S7_bc7__testmultiplegenomes.RAST.CDS.3813 | -
succinyl CoA L arginine N2 succinyltransferase | Succinyl-CoA + L-Arginine -> H+ + CoA + N2-Succinyl-L-arginine | cytosol | 2.3.1.109 | Shewanella_sp._S7_bc7__testmultiplegenomes.RAST.CDS.1867 | -
N2 succinyl L arginine iminohydrolase decarboxylating | 2 H2O + 2 H+ + N2-Succinyl-L-arginine -> CO2 + 2 Ammonium + N2-Succinyl-L-ornithine | cytosol | 2.6.1.69, 3.5.3.23 | Shewanella_sp._S7_bc7__testmultiplegenomes.RAST.CDS.590 | -
N2 succinyl L ornithine 2 oxoglutarate 5 aminotransferase | 2-Oxoglutarate + N2-Succinyl-L-ornithine <-> L-Glutamate + N2-Succinyl-L-glutamate 5-semialdehyde | cytosol | 2.6.1.13, 2.6.1.81 | Shewanella_sp._S7_bc7__testmultiplegenomes.RAST.CDS.1868 | -
ATP L glutamate 5 phosphotransferase | ATP + L-Glutamate -> ADP + L-Glutamate 5-phosphate | cytosol | 2.7.2.11 | Shewanella_sp._S7_bc7__testmultiplegenomes.RAST.CDS.1568 or Shewanella_sp._S7_bc7__testmultiplegenomes.RAST.CDS.2499 | -
L glutamate 5 semialdehyde NADP plus 5 oxidoreductase phosphorylating | H+ + NADPH + L-Glutamate 5-phosphate -> Phosphate + NADP+ + L-Glutamate 5-semialdehyde | cytosol | 1.2.1.41 | Shewanella_sp._S7_bc7__testmultiplegenomes.RAST.CDS.2500 or Shewanella_sp._S7_bc7__testmultiplegenomes.RAST.CDS.1567 | -
L Glutamate 5 semialdehyde NAD plus oxidoreductase | H2O + NAD+ + L-Glutamate 5-semialdehyde -> 2 H+ + NADH + L-Glutamate | cytosol | 1.2.1.88, 1.5.1.12 | Shewanella_sp._S7_bc7__testmultiplegenomes.RAST.CDS.1703 | -
acetyl CoA L glutamate N acetyltransferase | L-Glutamate + Acetyl-CoA -> H+ + CoA + N-Acetyl-L-glutamate | cytosol | 2.3.1.1 | Shewanella_sp._S7_bc7__testmultiplegenomes.RAST.CDS.3001 or (Shewanella_sp._S7_bc7__testmultiplegenomes.RAST.CDS.4084 or Shewanella_sp._S7_bc7__testmultiplegenomes.RAST.CDS.1145 or Shewanella_sp._S7_bc7__testmultiplegenomes.RAST.CDS.3508 or Shewanella_sp._S7_bc7__testmultiplegenomes.RAST.CDS.1243 or Shewanella_sp._S7_bc7__testmultiplegenomes.RAST.CDS.3438 or Shewanella_sp._S7_bc7__testmultiplegenomes.RAST.CDS.1637 or Shewanella_sp._S7_bc7__testmultiplegenomes.RAST.CDS.3449 or Shewanella_sp._S7_bc7__testmultiplegenomes.RAST.CDS.4456 or Shewanella_sp._S7_bc7__testmultiplegenomes.RAST.CDS.2849 or Shewanella_sp._S7_bc7__testmultiplegenomes.RAST.CDS.3514 or Shewanella_sp._S7_bc7__testmultiplegenomes.RAST.CDS.4291 or Shewanella_sp._S7_bc7__testmultiplegenomes.RAST.CDS.529 or Shewanella_sp._S7_bc7__testmultiplegenomes.RAST.CDS.4460 or Shewanella_sp._S7_bc7__testmultiplegenomes.RAST.CDS.603) | -
ATP N acetyl L glutamate 5 phosphotransferase | ATP + N-Acetyl-L-glutamate <-> ADP + N-Acetyl-L-glutamyl 5-phosphate | cytosol | 2.7.2.8 | Shewanella_sp._S7_bc7__testmultiplegenomes.RAST.CDS.2269 | -
N acetyl L glutamate 5 semialdehyde NADP plus 5 oxidoreductase phosphrylating | H+ + NADPH + N-Acetyl-L-glutamyl 5-phosphate -> Phosphate + NADP+ + N-Acetyl-L-glutamate 5-semialdehyde | cytosol | 1.2.1.38 | Shewanella_sp._S7_bc7__testmultiplegenomes.RAST.CDS.2270 | -
N succinyl L glutamate amidohydrolase | H2O + N2-Succinyl-L-glutamate <-> L-Glutamate + Succinate | cytosol | 3.5.1.96 | Shewanella_sp._S7_bc7__testmultiplegenomes.RAST.CDS.209 | -
4 Glutamylaminobutanoate amidohydrolase | H2O + Gamma-glutamyl-gamma aminobutyric acid <-> L-Glutamate + 4-Aminobutanoate | cytosol | 3.5.1.94 | Shewanella_sp._S7_bc7__testmultiplegenomes.RAST.CDS.3812 | -
R03314 | L-Glutamate 5-semialdehyde -> H2O + H+ + 1-Pyrroline-5-carboxylate | cytosol | - | unknown gene | -
L Proline NAD plus 5 oxidoreductase | NAD+ + L-Proline <-> 2 H+ + NADH + 1-Pyrroline-5-carboxylate | cytosol | 1.5.1.2 | Shewanella_sp._S7_bc7__testmultiplegenomes.RAST.CDS.1169 | -
L Proline NADP plus 5 oxidoreductase | NADP+ + L-Proline <-> 2 H+ + NADPH + 1-Pyrroline-5-carboxylate | cytosol | 1.5.1.2 | Shewanella_sp._S7_bc7__testmultiplegenomes.RAST.CDS.1169 | -
Proline dehydrogenase | FAD + L-Proline <-> FADH2 + 1-Pyrroline-5-carboxylate | cytosol | 1.5.99.8 | Shewanella_sp._S7_bc7__testmultiplegenomes.RAST.CDS.1703 | -
N succinyl L glutamate 5 semialdehyde NAD plus oxidoreductase | H2O + NAD+ + N2-Succinyl-L-glutamate 5-semialdehyde -> 2 H+ + NADH + N2-Succinyl-L-glutamate | cytosol | 1.2.1.-, 1.2.1.71 | Shewanella_sp._S7_bc7__testmultiplegenomes.RAST.CDS.1866 | -
Carbamoyl phosphate L ornithine carbamoyltransferase | Carbamoyl phosphate + Ornithine -> H+ + Phosphate + L-Citrulline | cytosol | 2.1.3.3 | Shewanella_sp._S7_bc7__testmultiplegenomes.RAST.CDS.2268 | -
4 Aminobutyraldehyde NAD plus oxidoreductase | H2O + NADP+ + 4-Aminobutanal -> 2 H+ + NADPH + 4-Aminobutanoate | cytosol | 1.2.1.3 | Shewanella_sp._S7_bc7__testmultiplegenomes.RAST.CDS.2858 or Shewanella_sp._S7_bc7__testmultiplegenomes.RAST.CDS.1577 | -
4 aminobutanal NAD plus 1 oxidoreductase | H2O + NAD+ + 4-Aminobutanal -> 2 H+ + NADH + 4-Aminobutanoate | cytosol | 1.2.1.-, 1.2.1.19, 1.2.1.3 | Shewanella_sp._S7_bc7__testmultiplegenomes.RAST.CDS.1577 or Shewanella_sp._S7_bc7__testmultiplegenomes.RAST.CDS.2858 | -
Creatinine iminohydrolase | H2O + H+ + Creatinine <-> Ammonium + methhydntn | cytosol | 3.5.4.1, 3.5.4.21 | Shewanella_sp._S7_bc7__testmultiplegenomes.RAST.CDS.1217 | -
R07417 | H2O + NAD+ + Gamma-glutamyl-gamma-butyraldehyde -> 2 H+ + NADH + Gamma-glutamyl-gamma aminobutyric acid | cytosol | 1.2.1.- | Shewanella_sp._S7_bc7__testmultiplegenomes.RAST.CDS.3804 | -
R07418 | H2O + NADP+ + Gamma-glutamyl-gamma-butyraldehyde -> 2 H+ + NADPH + Gamma-glutamyl-gamma aminobutyric acid | cytosol | 1.2.1.- | Shewanella_sp._S7_bc7__testmultiplegenomes.RAST.CDS.3804 | -

Subsystem: Arginine and proline metabolism